One subsystem of filtered-Reactions.tbl (DriesClose/Validation-PaRMMoSaHN), a genome-scale metabolic model of an organism or community that the file does not name: 28 reactions and 5 genes.

1. Adenosine 5'-monophosphate phosphohydrolase, EC 3.1.3.5
   H2O + AMP => Phosphate + Adenosine  (cytosol)
   Genes: HFBJIN_05475

2. Adenosine:phosphate alpha-D-ribosyltransferase, EC 2.4.2.1
   Phosphate + Adenosine <=> Adenine + Ribose 1-phosphate  (cytosol)
   Genes: HFBJIN_16220 or HFBJIN_21045

3. Deoxyadenosine:orthophosphate ribosyltransferase, EC 2.4.2.1
   Phosphate + Deoxyadenosine <=> Adenine + deoxyribose-1-phosphate  (cytosol)
   Genes: HFBJIN_16220 or HFBJIN_21045

4. Deoxyguanosine:orthophosphate ribosyltransferase, EC 2.4.2.1
   Phosphate + Deoxyguanosine <=> Guanine + deoxyribose-1-phosphate  (cytosol)
   Genes: HFBJIN_16220 or HFBJIN_21045

5. guanosine:phosphate alpha-D-ribosyltransferase, EC 2.4.2.1
   Phosphate + Guanosine <=> Ribose 1-phosphate + Guanine  (cytosol)
   Genes: HFBJIN_16220 or HFBJIN_21045

6. inosine:phosphate alpha-D-ribosyltransferase, EC 2.4.2.1
   Phosphate + Inosine <=> Ribose 1-phosphate + HYXN  (cytosol)
   Genes: HFBJIN_16220 or HFBJIN_21045

7. hypoxanthine:NAD+ oxidoreductase, EC 1.17.1.4, 1.1.1.204
   H2O + NAD + HYXN <=> H+ + NADH + XAN  (cytosol)
   Genes: HFBJIN_10310 or HFBJIN_10325

8. xanthine:NAD+ oxidoreductase, EC 1.17.1.4, 1.1.1.204
   H2O + NAD + XAN <=> H+ + NADH + Urate  (cytosol)
   Genes: HFBJIN_10310 or HFBJIN_10325

9. Deoxyinosine:orthophosphate ribosyltransferase, EC 2.4.2.1
   Phosphate + Deoxyinosine <=> HYXN + deoxyribose-1-phosphate  (cytosol)
   Genes: HFBJIN_16220 or HFBJIN_21045

10. deoxyuridine:orthophosphate 2-deoxy-D-ribosyltransferase, EC 2.4.2.1
   Phosphate + Deoxyuridine <=> Uracil + deoxyribose-1-phosphate  (cytosol)
   Genes: HFBJIN_16220 or HFBJIN_21045

11. purine-nucleoside:phosphate ribosyltransferase, EC 2.4.2.1
   Phosphate + Nebularine <=> Ribose 1-phosphate + Purine  (cytosol)
   Genes: HFBJIN_16220 or HFBJIN_21045

12. Cytidine-5'-monophosphate phosphohydrolase, EC 3.1.3.5
   H2O + CMP => Phosphate + Cytidine  (cytosol)
   Genes: HFBJIN_05475

13. Uridine 5'-monophosphate phosphohydrolase, EC 3.1.3.5
   H2O + UMP => Phosphate + Uridine  (cytosol)
   Genes: HFBJIN_05475

14. Inosine 5'-monophosphate phosphohydrolase, EC 3.1.3.5
   H2O + IMP => Phosphate + Inosine  (cytosol)
   Genes: HFBJIN_05475

15. Guanosine 5'-monophosphate phosphohydrolase, EC 3.1.3.5
   H2O + GMP => Phosphate + Guanosine  (cytosol)
   Genes: HFBJIN_05475

16. Thymidylate 5'-phosphohydrolase, EC 3.1.3.5
   H2O + dTMP => Phosphate + Thymidine  (cytosol)
   Genes: HFBJIN_05475

17. 2'-Deoxycytidine 5'-monophosphate phosphohydrolase, EC 3.1.3.5
   H2O + dCMP => Phosphate + Deoxycytidine  (cytosol)
   Genes: HFBJIN_05475

18. 2'-Deoxyguanosine 5'-monophosphate phosphohydrolase, EC 3.1.3.5
   H2O + dGMP => Phosphate + Deoxyguanosine  (cytosol)
   Genes: HFBJIN_05475

19. 2'-Deoxyadenosine 5'-monophosphate phosphohydrolase, EC 3.1.3.5
   H2O + dAMP => Phosphate + Deoxyadenosine  (cytosol)
   Genes: HFBJIN_05475

20. 2'-Deoxyuridine 5'-monophosphate phosphohydrolase, EC 3.1.3.5
   H2O + dUMP => Phosphate + Deoxyuridine  (cytosol)
   Genes: HFBJIN_05475

21. Nicotinamide ribonucleotide phosphohydrolase, EC 3.1.3.5
   H2O + Nicotinamide ribonucleotide => Phosphate + N-Ribosylnicotinamide  (cytosol)
   Genes: HFBJIN_05475

22. N-Ribosylnicotinamide:orthophosphate ribosyltransferase, EC 2.4.2.1
   Phosphate + N-Ribosylnicotinamide => H+ + Ribose 1-phosphate + Nicotinamide  (cytosol)
   Genes: HFBJIN_16220 or HFBJIN_21045

23. Xanthosine 5'-phosphate phosphohydrolase, EC 3.1.3.5
   H2O + XMP => Phosphate + Xanthosine  (cytosol)
   Genes: HFBJIN_05475

24. Xanthosine:orthophosphate ribosyltransferase, EC 2.4.2.1
   Phosphate + Xanthosine => Ribose 1-phosphate + XAN  (cytosol)
   Genes: HFBJIN_16220 or HFBJIN_21045

25. Nicotinate D-ribonucleotide phosphohydrolase, EC 3.1.3.5
   H2O + Nicotinate ribonucleotide => Phosphate + Nicotinate D-ribonucleoside  (cytosol)
   Genes: HFBJIN_05475

26. Nicotinate D-ribonucleoside:orthophosphate ribosyltransferase, EC 2.4.2.1
   Phosphate + Nicotinate D-ribonucleoside => H+ + Ribose 1-phosphate + Niacin  (cytosol)
   Genes: HFBJIN_16220 or HFBJIN_21045

27. 5'-ribonucleotide phosphohydrolase, EC 3.1.3.5
   H2O + 5'-Ribonucleotide => Phosphate + H+ + Ribonucleoside  (cytosol)
   Genes: HFBJIN_05475

28. 5'-nucleotidase (dIMP), EC 3.1.3.5
   H2O + dIMP => Phosphate + Deoxyinosine  (cytosol)
   Genes: HFBJIN_05475

Subsystem: inosine 5'-phosphate degradation